modelPP_PHO (edkerk/pcSecYeastSpecies): Transport (part 28 of 31)
Organism: Komagataella phaffii GS115
6212 reactions and 186 genes.
The model file names no subsystems; reactions are grouped by the subsystem or pathway that their identifiers have in BiGG, VMH, KEGG or MetaCyc, so a group may be only a fragment of its pathway.

- 27 H2O [cytoplasm] + 27 ATP [cytoplasm] + PAS_chr2-1_0699_translocate_3 [cytoplasm] -> 27 H+ [cytoplasm] + 27 Phosphate [cytoplasm] + 27 ADP [cytoplasm] + PAS_chr2-1_0699 [endoplasmic reticulum]. PAS_chr2-1_0699_Post_translation_PSTA_sec_BIP_NEFS_complex, no gene assigned.
- H2O [cytoplasm] + PAS_chr2-1_0699_translocate_3 [cytoplasm] -> PAS_chr2-1_0699 [endoplasmic reticulum] + PAS_chr2-1_0699_sp [endoplasmic reticulum]. PAS_chr2-1_0699_Signal peptidase, no gene assigned.
- PAS_chr2-1_0699_sp [endoplasmic reticulum] -> PAS_chr2-1_0699_sp [cytoplasm]. PAS_chr2-1_0699_export sp to cytosol, no gene assigned.
- 8 Ubiquitin_for_Transfer [cytoplasm] + PAS_chr2-1_0699_M9_misf_G5 [endoplasmic reticulum] -> 8 Ubiquitin [cytoplasm] + PAS_chr2-1_0699_M9_misf_G6 [cytoplasm]. PAS chr2-1 0699 M9 ERADM sec Sbh1p Sss1p Ssh1p Cdc48p Ubx2p Ufd1p Npl4p complex, no gene assigned.
- PAS_chr2-1_0699_M9_misf_G6 [cytoplasm] -> 8 N-Acetyl-D-glucosamine 1-phosphate [cytoplasm] + 28 D-Mannose [endoplasmic reticulum] + PAS_chr2-1_0699_misfolding [cytoplasm]. PAS chr2-1 0699 M9 ERAD sec Dsk2p Rad23p Png1p Uba1p complex, no gene assigned.
- PAS_chr2-1_0699_M8_COP_coated [endoplasmic reticulum] -> PAS_chr2-1_0699_M8_COP_coated [cytoplasm]. PAS_chr2-1_0699_M8_COPII_common_ERGLA_Sec12p_Sar1p_Sec23p_Sec24p_Erv29p COPII formation, no gene assigned.
- H2O [cytoplasm] + GTP [cytoplasm] + PAS_chr2-1_0699_M8_COP_coated [cytoplasm] -> H+ [cytoplasm] + Phosphate [cytoplasm] + GDP [cytoplasm] + PAS_chr2-1_0699_M8 [Golgi]. PAS_chr2-1_0699_M8_COPII_common_ERGLA_Ypt1p_Uso1p_bug1p_Bet3p_Bet5p_Trs20p_Trs23p_Trs31p_Trs33p COPII fusion, no gene assigned.
- 2 H2O [cytoplasm] + 2 GTP [cytoplasm] + PAS_chr2-1_0699_M8_GNG_G4_mature [Golgi] -> 2 H+ [cytoplasm] + 2 Phosphate [cytoplasm] + 2 GDP [cytoplasm] + PAS_chr2-1_0699_M8_GNG_G4_mature_COPI_G1 [cytoplasm]. PAS chr2-1 0699 M8 GNG G4 mature GLER COPI formation Arf1p Gea2p Rer1p Erd2p Cop1p Sec26p Sec27p Sec21p Ret2p Sec28p Ret3p, no gene assigned.
- PAS_chr2-1_0699_M8_GNG_G4_mature_COPI_G1 [cytoplasm] -> PAS_chr2-1_0699_mature [endoplasmic reticulum]. PAS chr2-1 0699 M8 GNG G4 mature GLER COPI uncoating and fission Rer1p Ret2p Cop1p Sec27p Sec21p Bet1p, no gene assigned.
- PAS_chr2-1_0699_mature [endoplasmic reticulum] -> PAS_chr2-1_0699_folding [endoplasmic reticulum membrane]. PAS_chr2-1_0699_M8_GNG_G4_mature_GLER3_final demand, no gene assigned.
- 11 H2O [cytoplasm] + 11 ATP [cytoplasm] + PAS_chr2-1_0772_translocate_3 [cytoplasm] -> 11 H+ [cytoplasm] + 11 Phosphate [cytoplasm] + 11 ADP [cytoplasm] + PAS_chr2-1_0772 [endoplasmic reticulum]. PAS_chr2-1_0772_Post_translation_PSTA_sec_BIP_NEFS_complex, no gene assigned.
- H2O [cytoplasm] + PAS_chr2-1_0772_translocate_3 [cytoplasm] -> PAS_chr2-1_0772 [endoplasmic reticulum] + PAS_chr2-1_0772_sp [endoplasmic reticulum]. PAS_chr2-1_0772_Signal peptidase, no gene assigned.
- PAS_chr2-1_0772_sp [endoplasmic reticulum] -> PAS_chr2-1_0772_sp [cytoplasm]. PAS_chr2-1_0772_export sp to cytosol, no gene assigned.
- 8 Ubiquitin_for_Transfer [cytoplasm] + PAS_chr2-1_0772_M9_misf_G5 [endoplasmic reticulum] -> 8 Ubiquitin [cytoplasm] + PAS_chr2-1_0772_M9_misf_G6 [cytoplasm]. PAS chr2-1 0772 M9 ERADM sec Sbh1p Sss1p Ssh1p Cdc48p Ubx2p Ufd1p Npl4p complex, no gene assigned.
- PAS_chr2-1_0772_M9_misf_G6 [cytoplasm] -> 2 N-Acetyl-D-glucosamine 1-phosphate [cytoplasm] + 7 D-Mannose [endoplasmic reticulum] + PAS_chr2-1_0772_misfolding [cytoplasm]. PAS chr2-1 0772 M9 ERAD sec Dsk2p Rad23p Png1p Uba1p complex, no gene assigned.
- PAS_chr2-1_0772_M8_COP_coated [endoplasmic reticulum] -> PAS_chr2-1_0772_M8_COP_coated [cytoplasm]. PAS_chr2-1_0772_M8_COPII_common_ERGLA_Sec12p_Sar1p_Sec23p_Sec24p_Erv29p COPII formation, no gene assigned.
- H2O [cytoplasm] + GTP [cytoplasm] + PAS_chr2-1_0772_M8_COP_coated [cytoplasm] -> H+ [cytoplasm] + Phosphate [cytoplasm] + GDP [cytoplasm] + PAS_chr2-1_0772_M8 [Golgi]. PAS_chr2-1_0772_M8_COPII_common_ERGLA_Ypt1p_Uso1p_bug1p_Bet3p_Bet5p_Trs20p_Trs23p_Trs31p_Trs33p COPII fusion, no gene assigned.
- 2 H2O [cytoplasm] + 2 GTP [cytoplasm] + PAS_chr2-1_0772_M8_GNG_G4_mature [Golgi] -> 2 H+ [cytoplasm] + 2 Phosphate [cytoplasm] + 2 GDP [cytoplasm] + PAS_chr2-1_0772_M8_GNG_G4_mature_COPI_G1 [cytoplasm]. PAS chr2-1 0772 M8 GNG G4 mature GLER COPI formation Arf1p Gea2p Rer1p Erd2p Cop1p Sec26p Sec27p Sec21p Ret2p Sec28p Ret3p, no gene assigned.
- PAS_chr2-1_0772_M8_GNG_G4_mature_COPI_G1 [cytoplasm] -> PAS_chr2-1_0772_mature [endoplasmic reticulum]. PAS chr2-1 0772 M8 GNG G4 mature GLER COPI uncoating and fission Rer1p Ret2p Cop1p Sec27p Sec21p Bet1p, no gene assigned.
- PAS_chr2-1_0772_mature [endoplasmic reticulum] -> PAS_chr2-1_0772_folding [endoplasmic reticulum membrane]. PAS_chr2-1_0772_M8_GNG_G4_mature_GLER3_final demand, no gene assigned.
- PAS_chr4_0103_folding [endoplasmic reticulum membrane] + PAS_chr2-1_0772_folding [endoplasmic reticulum membrane] -> sec_MPOLI_complex [Golgi membrane]. sec_MPOLI_complex_formation, no gene assigned.
- 5 H2O [cytoplasm] + 5 ATP [cytoplasm] + PAS_chr2-2_0087_translocate_3 [cytoplasm] -> 5 H+ [cytoplasm] + 5 Phosphate [cytoplasm] + 5 ADP [cytoplasm] + PAS_chr2-2_0087 [endoplasmic reticulum]. PAS_chr2-2_0087_Post_translation_PSTA_sec_BIP_NEFS_complex, no gene assigned.
- H2O [cytoplasm] + PAS_chr2-2_0087_translocate_3 [cytoplasm] -> PAS_chr2-2_0087 [endoplasmic reticulum] + PAS_chr2-2_0087_sp [endoplasmic reticulum]. PAS_chr2-2_0087_Signal peptidase, no gene assigned.
- PAS_chr2-2_0087_sp [endoplasmic reticulum] -> PAS_chr2-2_0087_sp [cytoplasm]. PAS_chr2-2_0087_export sp to cytosol, no gene assigned.
- 8 Ubiquitin_for_Transfer [cytoplasm] + PAS_chr2-2_0087_misf_G5 [endoplasmic reticulum] -> 8 Ubiquitin [cytoplasm] + PAS_chr2-2_0087_misf_G6 [cytoplasm]. PAS_chr2-2_0087_Survaliancecplx formation of misfoled protein_Yos9p_Hrd1p_Hrd3p, no gene assigned.
- PAS_chr2-2_0087_COP_coated [endoplasmic reticulum] -> PAS_chr2-2_0087_COP_coated [cytoplasm]. PAS_chr2-2_0087_COPII_common_ERGLA_Sec12p_Sar1p_Sec23p_Sec24p_Erv29p COPII formation, no gene assigned.
- H2O [cytoplasm] + GTP [cytoplasm] + PAS_chr2-2_0087_COP_coated [cytoplasm] -> H+ [cytoplasm] + Phosphate [cytoplasm] + GDP [cytoplasm] + PAS_chr2-2_0087 [Golgi]. PAS_chr2-2_0087_COPII_common_ERGLA_Ypt1p_Uso1p_Bet3p_Bet5p_Trs20p_Trs23p_Trs31p_Trs33p COPII fusion, no gene assigned.
- 9 H2O [cytoplasm] + 9 ATP [cytoplasm] + PAS_chr2-2_0114_translocate_3 [cytoplasm] -> 9 H+ [cytoplasm] + 9 Phosphate [cytoplasm] + 9 ADP [cytoplasm] + PAS_chr2-2_0114 [endoplasmic reticulum]. PAS_chr2-2_0114_Post_translation_PSTA_sec_BIP_NEFS_complex, no gene assigned.
- H2O [cytoplasm] + PAS_chr2-2_0114_translocate_3 [cytoplasm] -> PAS_chr2-2_0114 [endoplasmic reticulum] + PAS_chr2-2_0114_sp [endoplasmic reticulum]. PAS_chr2-2_0114_Signal peptidase, no gene assigned.
- PAS_chr2-2_0114_sp [endoplasmic reticulum] -> PAS_chr2-2_0114_sp [cytoplasm]. PAS_chr2-2_0114_export sp to cytosol, no gene assigned.
- 8 Ubiquitin_for_Transfer [cytoplasm] + PAS_chr2-2_0114_misf_G5 [endoplasmic reticulum] -> 8 Ubiquitin [cytoplasm] + PAS_chr2-2_0114_misf_G6 [cytoplasm]. PAS_chr2-2_0114_ERADM_sec_Sbh1p_Sss1p_Ssh1p_Cdc48p_Ubx2p_Ufd1p_Npl4p_complex, no gene assigned.
- PAS_chr2-2_0114_COP_coated [endoplasmic reticulum] -> PAS_chr2-2_0114_COP_coated [cytoplasm]. PAS_chr2-2_0114_COPII_common_ERGLA_Sec12p_Sar1p_Sec23p_Sec24p_Erv29p COPII formation, no gene assigned.
- H2O [cytoplasm] + GTP [cytoplasm] + PAS_chr2-2_0114_COP_coated [cytoplasm] -> H+ [cytoplasm] + Phosphate [cytoplasm] + GDP [cytoplasm] + PAS_chr2-2_0114 [Golgi]. PAS_chr2-2_0114_COPII_common_ERGLA_Ypt1p_Uso1p_bug1p_Bet3p_Bet5p_Trs20p_Trs23p_Trs31p_Trs33p COPII fusion, no gene assigned.
- 2 H2O [cytoplasm] + 2 GTP [cytoplasm] + PAS_chr2-2_0114_mature [Golgi] -> 2 H+ [cytoplasm] + 2 Phosphate [cytoplasm] + 2 GDP [cytoplasm] + PAS_chr2-2_0114_mature_COPI_G1 [cytoplasm]. PAS chr2-2 0114 mature GLER COPI formation Arf1p Gea2p Rer1p Erd2p Cop1p Sec26p Sec27p Sec21p Ret2p Sec28p Ret3p, no gene assigned.
- PAS_chr2-2_0114_mature_COPI_G1 [cytoplasm] -> PAS_chr2-2_0114_mature [endoplasmic reticulum]. PAS chr2-2 0114 mature GLER COPI uncoating and fission Rer1p Ret2p Cop1p Sec27p Sec21p Bet1p, no gene assigned.
- PAS_chr2-2_0114_mature [endoplasmic reticulum] -> PAS_chr2-2_0114_folding [endoplasmic reticulum membrane]. PAS_chr2-2_0114_mature_GLER3_final demand, no gene assigned.
- 4 H2O [cytoplasm] + 4 ATP [cytoplasm] + PAS_chr2-2_0180_translocate_3 [cytoplasm] -> 4 H+ [cytoplasm] + 4 Phosphate [cytoplasm] + 4 ADP [cytoplasm] + PAS_chr2-2_0180 [endoplasmic reticulum]. PAS_chr2-2_0180_Post_translation_PSTA_sec_BIP_NEFS_complex, no gene assigned.
- H2O [cytoplasm] + PAS_chr2-2_0180_translocate_3 [cytoplasm] -> PAS_chr2-2_0180 [endoplasmic reticulum] + PAS_chr2-2_0180_sp [endoplasmic reticulum]. PAS_chr2-2_0180_Signal peptidase, no gene assigned.
- PAS_chr2-2_0180_sp [endoplasmic reticulum] -> PAS_chr2-2_0180_sp [cytoplasm]. PAS_chr2-2_0180_export sp to cytosol, no gene assigned.
- 8 Ubiquitin_for_Transfer [cytoplasm] + PAS_chr2-2_0180_M9_misf_G5 [endoplasmic reticulum] -> 8 Ubiquitin [cytoplasm] + PAS_chr2-2_0180_M9_misf_G6 [cytoplasm]. PAS_chr2-2_0180_M9_Survaliancecplx formation of misfoled protein_Yos9p_Hrd1p_Hrd3p, no gene assigned.
- PAS_chr2-2_0180_M9_misf_G6 [cytoplasm] -> 2 N-Acetyl-D-glucosamine 1-phosphate [cytoplasm] + 7 D-Mannose [endoplasmic reticulum] + PAS_chr2-2_0180_misfolding [cytoplasm]. PAS chr2-2 0180 M9 ERAD sec Dsk2p Rad23p Png1p Uba1p complex, no gene assigned.
- PAS_chr2-2_0180_M8_COP_coated [endoplasmic reticulum] -> PAS_chr2-2_0180_M8_COP_coated [cytoplasm]. PAS_chr2-2_0180_M8_COPII_common_ERGLA_Sec12p_Sar1p_Sec23p_Sec24p_Erv29p COPII formation, no gene assigned.
- H2O [cytoplasm] + GTP [cytoplasm] + PAS_chr2-2_0180_M8_COP_coated [cytoplasm] -> H+ [cytoplasm] + Phosphate [cytoplasm] + GDP [cytoplasm] + PAS_chr2-2_0180_M8 [Golgi]. PAS_chr2-2_0180_M8_COPII_common_ERGLA_Ypt1p_Uso1p_Bet3p_Bet5p_Trs20p_Trs23p_Trs31p_Trs33p COPII fusion, no gene assigned.
- 2 H2O [cytoplasm] + 2 GTP [cytoplasm] + PAS_chr2-2_0180_M8_GNG_G4_mature [Golgi] -> 2 H+ [cytoplasm] + 2 Phosphate [cytoplasm] + 2 GDP [cytoplasm] + PAS_chr2-2_0180_M8_GNG_G4_mature_COPI_G1 [cytoplasm]. PAS chr2-2 0180 M8 GNG G4 mature GLER COPI formation Arf1p Gea2p Rer1p Erd2p Cop1p Sec26p Sec27p Sec21p Ret2p Sec28p Ret3p, no gene assigned.
- PAS_chr2-2_0180_M8_GNG_G4_mature_COPI_G1 [cytoplasm] -> PAS_chr2-2_0180_mature [endoplasmic reticulum]. PAS chr2-2 0180 M8 GNG G4 mature GLER COPI uncoating and fission Rer1p Ret2p Cop1p Sec27p Sec21p Bet1p, no gene assigned.
- 9 H2O [cytoplasm] + 9 ATP [cytoplasm] + PAS_chr2-2_0185_translocate_3 [cytoplasm] -> 9 H+ [cytoplasm] + 9 Phosphate [cytoplasm] + 9 ADP [cytoplasm] + PAS_chr2-2_0185 [endoplasmic reticulum]. PAS_chr2-2_0185_Post_translation_PSTA_sec_BIP_NEFS_complex, no gene assigned.
- H2O [cytoplasm] + PAS_chr2-2_0185_translocate_3 [cytoplasm] -> PAS_chr2-2_0185 [endoplasmic reticulum] + PAS_chr2-2_0185_sp [endoplasmic reticulum]. PAS_chr2-2_0185_Signal peptidase, no gene assigned.
- PAS_chr2-2_0185_sp [endoplasmic reticulum] -> PAS_chr2-2_0185_sp [cytoplasm]. PAS_chr2-2_0185_export sp to cytosol, no gene assigned.
- 8 Ubiquitin_for_Transfer [cytoplasm] + PAS_chr2-2_0185_misf_G5 [endoplasmic reticulum] -> 8 Ubiquitin [cytoplasm] + PAS_chr2-2_0185_misf_G6 [cytoplasm]. PAS_chr2-2_0185_ERADM_sec_Sbh1p_Sss1p_Ssh1p_Cdc48p_Ubx2p_Ufd1p_Npl4p_complex, no gene assigned.
- PAS_chr2-2_0185_COP_coated [endoplasmic reticulum] -> PAS_chr2-2_0185_COP_coated [cytoplasm]. PAS_chr2-2_0185_COPII_common_ERGLA_Sec12p_Sar1p_Sec23p_Sec24p_Erv29p COPII formation, no gene assigned.
- H2O [cytoplasm] + GTP [cytoplasm] + PAS_chr2-2_0185_COP_coated [cytoplasm] -> H+ [cytoplasm] + Phosphate [cytoplasm] + GDP [cytoplasm] + PAS_chr2-2_0185 [Golgi]. PAS_chr2-2_0185_COPII_common_ERGLA_Ypt1p_Uso1p_bug1p_Bet3p_Bet5p_Trs20p_Trs23p_Trs31p_Trs33p COPII fusion, no gene assigned.
- 2 H2O [cytoplasm] + 2 GTP [cytoplasm] + PAS_chr2-2_0185_mature [Golgi] -> 2 H+ [cytoplasm] + 2 Phosphate [cytoplasm] + 2 GDP [cytoplasm] + PAS_chr2-2_0185_mature_COPI_G1 [cytoplasm]. PAS chr2-2 0185 mature GLER COPI formation Arf1p Gea2p Rer1p Erd2p Cop1p Sec26p Sec27p Sec21p Ret2p Sec28p Ret3p, no gene assigned.
- PAS_chr2-2_0185_mature_COPI_G1 [cytoplasm] -> PAS_chr2-2_0185_mature [endoplasmic reticulum]. PAS chr2-2 0185 mature GLER COPI uncoating and fission Rer1p Ret2p Cop1p Sec27p Sec21p Bet1p, no gene assigned.
- PAS_chr2-2_0185_mature [endoplasmic reticulum] -> PAS_chr2-2_0185_folding [endoplasmic reticulum membrane]. PAS_chr2-2_0185_mature_GLER3_final demand, no gene assigned.
- 2 H2O [cytoplasm] + 2 ATP [cytoplasm] + PAS_chr2-2_0210_translocate_3 [cytoplasm] -> 2 H+ [cytoplasm] + 2 Phosphate [cytoplasm] + 2 ADP [cytoplasm] + PAS_chr2-2_0210 [endoplasmic reticulum]. PAS_chr2-2_0210_Post_translation_PSTA_sec_BIP_NEFS_complex, no gene assigned.
- H2O [cytoplasm] + PAS_chr2-2_0210_translocate_3 [cytoplasm] -> PAS_chr2-2_0210 [endoplasmic reticulum] + PAS_chr2-2_0210_sp [endoplasmic reticulum]. PAS_chr2-2_0210_Signal peptidase, no gene assigned.
- PAS_chr2-2_0210_sp [endoplasmic reticulum] -> PAS_chr2-2_0210_sp [cytoplasm]. PAS_chr2-2_0210_export sp to cytosol, no gene assigned.
- 8 Ubiquitin_for_Transfer [cytoplasm] + PAS_chr2-2_0210_misf_G5 [endoplasmic reticulum] -> 8 Ubiquitin [cytoplasm] + PAS_chr2-2_0210_misf_G6 [cytoplasm]. PAS_chr2-2_0210_ERADM_sec_Sbh1p_Sss1p_Ssh1p_Cdc48p_Ubx2p_Ufd1p_Npl4p_complex, no gene assigned.
- PAS_chr2-2_0210_COP_coated [endoplasmic reticulum] -> PAS_chr2-2_0210_COP_coated [cytoplasm]. PAS_chr2-2_0210_COPII_common_ERGLA_Sec12p_Sar1p_Sec23p_Sec24p_Erv29p COPII formation, no gene assigned.
- H2O [cytoplasm] + GTP [cytoplasm] + PAS_chr2-2_0210_COP_coated [cytoplasm] -> H+ [cytoplasm] + Phosphate [cytoplasm] + GDP [cytoplasm] + PAS_chr2-2_0210 [Golgi]. PAS_chr2-2_0210_COPII_common_ERGLA_Ypt1p_Uso1p_bug1p_Bet3p_Bet5p_Trs20p_Trs23p_Trs31p_Trs33p COPII fusion, no gene assigned.
- 2 H2O [cytoplasm] + 2 GTP [cytoplasm] + PAS_chr2-2_0210_mature [Golgi] -> 2 H+ [cytoplasm] + 2 Phosphate [cytoplasm] + 2 GDP [cytoplasm] + PAS_chr2-2_0210_mature_COPI_G1 [cytoplasm]. PAS chr2-2 0210 mature GLER COPI formation Arf1p Gea2p Rer1p Erd2p Cop1p Sec26p Sec27p Sec21p Ret2p Sec28p Ret3p, no gene assigned.
- PAS_chr2-2_0210_mature_COPI_G1 [cytoplasm] -> PAS_chr2-2_0210_mature [endoplasmic reticulum]. PAS chr2-2 0210 mature GLER COPI uncoating and fission Rer1p Ret2p Cop1p Sec27p Sec21p Bet1p, no gene assigned.
- PAS_chr2-2_0210_mature [endoplasmic reticulum] -> PAS_chr2-2_0210_folding [endoplasmic reticulum membrane]. PAS_chr2-2_0210_mature_GLER3_final demand, no gene assigned.
- 4 H2O [cytoplasm] + 4 ATP [cytoplasm] + PAS_chr2-2_0224_translocate_3 [cytoplasm] -> 4 H+ [cytoplasm] + 4 Phosphate [cytoplasm] + 4 ADP [cytoplasm] + PAS_chr2-2_0224 [endoplasmic reticulum]. PAS_chr2-2_0224_Post_translation_PSTA_sec_BIP_NEFS_complex, no gene assigned.
- H2O [cytoplasm] + PAS_chr2-2_0224_translocate_3 [cytoplasm] -> PAS_chr2-2_0224 [endoplasmic reticulum] + PAS_chr2-2_0224_sp [endoplasmic reticulum]. PAS_chr2-2_0224_Signal peptidase, no gene assigned.
- PAS_chr2-2_0224_sp [endoplasmic reticulum] -> PAS_chr2-2_0224_sp [cytoplasm]. PAS_chr2-2_0224_export sp to cytosol, no gene assigned.
- 8 Ubiquitin_for_Transfer [cytoplasm] + PAS_chr2-2_0224_OG_M1_misf_G5 [endoplasmic reticulum] -> 8 Ubiquitin [cytoplasm] + PAS_chr2-2_0224_OG_M1_misf_G6 [cytoplasm]. PAS_chr2-2_0224_OG_M1_Survaliancecplx formation of misfoled protein_Yos9p_Hrd1p_Hrd3p, no gene assigned.
- PAS_chr2-2_0224_OG_M1_misf_G6 [cytoplasm] -> D-Mannose [endoplasmic reticulum] + PAS_chr2-2_0224_misfolding [cytoplasm]. PAS chr2-2 0224 OG M1 ERAD sec Dsk2p Rad23p Png1p Uba1p complex, no gene assigned.
- PAS_chr2-2_0224_OG_M1_COP_coated [endoplasmic reticulum] -> PAS_chr2-2_0224_OG_M1_COP_coated [cytoplasm]. PAS_chr2-2_0224_OG_M1_COPII_common_ERGLA_Sec12p_Sar1p_Sec23p_Sec24p_Erv29p COPII formation, no gene assigned.
- H2O [cytoplasm] + GTP [cytoplasm] + PAS_chr2-2_0224_OG_M1_COP_coated [cytoplasm] -> H+ [cytoplasm] + Phosphate [cytoplasm] + GDP [cytoplasm] + PAS_chr2-2_0224_OG_M1 [Golgi]. PAS_chr2-2_0224_OG_M1_COPII_common_ERGLA_Ypt1p_Uso1p_Bet3p_Bet5p_Trs20p_Trs23p_Trs31p_Trs33p COPII fusion, no gene assigned.
- 2 H2O [cytoplasm] + 2 GTP [cytoplasm] + PAS_chr2-2_0224_OG_M1_GOG_G1_mature [Golgi] -> 2 H+ [cytoplasm] + 2 Phosphate [cytoplasm] + 2 GDP [cytoplasm] + PAS_chr2-2_0224_OG_M1_GOG_G1_mature_COPI_G1 [cytoplasm]. PAS chr2-2 0224 OG M1 GOG G1 mature GLER COPI formation Arf1p Gea2p Rer1p Erd2p Cop1p Sec26p Sec27p Sec21p Ret2p Sec28p Ret3p, no gene assigned.
- PAS_chr2-2_0224_OG_M1_GOG_G1_mature_COPI_G1 [cytoplasm] -> PAS_chr2-2_0224_mature [endoplasmic reticulum]. PAS chr2-2 0224 OG M1 GOG G1 mature GLER COPI uncoating and fission Rer1p Ret2p Cop1p Sec27p Sec21p Bet1p, no gene assigned.
- PAS_chr2-2_0350_translocate_2 [cytoplasm] -> PAS_chr2-2_0350 [endoplasmic reticulum]. PAS_chr2-2_0350_Post_translation_PSTB_sec_Get1_Get2_complex, no gene assigned.
- 8 Ubiquitin_for_Transfer [cytoplasm] + PAS_chr2-2_0350_GPI_G6_OG_M1_misf_G5 [endoplasmic reticulum] -> 8 Ubiquitin [cytoplasm] + PAS_chr2-2_0350_GPI_G6_OG_M1_misf_G6 [cytoplasm]. PAS_chr2-2_0350_GPI_G6_OG_M1_Survaliancecplx formation of misfoled protein_Yos9p_Hrd1p_Hrd3p, no gene assigned.
- PAS_chr2-2_0350_GPI_G6_OG_M1_misf_G6 [cytoplasm] -> D-Mannose [endoplasmic reticulum] + PAS_chr2-2_0350_misfolding [cytoplasm]. PAS chr2-2 0350 GPI G6 OG M1 ERAD sec Dsk2p Rad23p Png1p Uba1p complex, no gene assigned.
- PAS_chr2-2_0350_GPI_G6_OG_M1_GPI_G1_COP [endoplasmic reticulum] -> PAS_chr2-2_0350_GPI_G6_OG_M1_GPI_G2_COP [cytoplasm]. PAS_chr2-2_0350_GPI_G6_OG_M1_COPII_GPI_ERGLB_Sec13p_Sec31p_Sec16p_Sed4p_Sec5p_Sec17p COPII formation, no gene assigned.
- H2O [cytoplasm] + GTP [cytoplasm] + PAS_chr2-2_0350_GPI_G6_OG_M1_GPI_G2_COP [cytoplasm] -> H+ [cytoplasm] + Phosphate [cytoplasm] + GDP [cytoplasm] + PAS_chr2-2_0350_GPI_G6_OG_M1 [Golgi]. PAS_chr2-2_0350_GPI_G6_OG_M1_COPII_GPI_ERGLB_Ypt1p_Uso1p_Bet3p_Bet5p_Trs20p_Trs23p_Trs31p_Trs33p_complex COPII fusion, no gene assigned.
- 4 H2O [cytoplasm] + 4 GTP [cytoplasm] + PAS_chr2-2_0350_GPI_G6_OG_M1_GOG_G1_mature [Golgi] -> 4 H+ [cytoplasm] + 4 Phosphate [cytoplasm] + 4 GDP [cytoplasm] + PAS_chr2-2_0350_folding [vacuolar membrane]. PAS_chr2-2_0350_GPI_G6_OG_M1_GOG_G1_mature_Direct vacuol transit pathway_Apl6p_Aps3p_Apm3p_Apl5p_Vam3p_Clc1p_Chc1p_Arf1p_Swa2p_Vps1p, no gene assigned.
- H2O [cytoplasm] + PAS_chr2-2_0427_translocate_3 [cytoplasm] -> PAS_chr2-2_0427 [endoplasmic reticulum] + PAS_chr2-2_0427_sp [endoplasmic reticulum]. PAS_chr2-2_0427 Signal peptidase, no gene assigned.
- PAS_chr2-2_0427_sp [endoplasmic reticulum] -> PAS_chr2-2_0427_sp [cytoplasm]. PAS_chr2-2_0427_export sp to cytosol, no gene assigned.
- 8 Ubiquitin_for_Transfer [cytoplasm] + PAS_chr2-2_0427_misf_G5 [endoplasmic reticulum] -> 8 Ubiquitin [cytoplasm] + PAS_chr2-2_0427_misf_G6 [cytoplasm]. PAS_chr2-2_0427_ERADM_sec_Sbh1p_Sss1p_Ssh1p_Cdc48p_Ubx2p_Ufd1p_Npl4p_complex, no gene assigned.
- PAS_chr2-2_0427_COP_coated [endoplasmic reticulum] -> PAS_chr2-2_0427_COP_coated [cytoplasm]. PAS_chr2-2_0427_COPII_common_ERGLA_Sec12p_Sar1p_Sec23p_Sec24p_Erv29p COPII formation, no gene assigned.
- H2O [cytoplasm] + GTP [cytoplasm] + PAS_chr2-2_0427_COP_coated [cytoplasm] -> H+ [cytoplasm] + Phosphate [cytoplasm] + GDP [cytoplasm] + PAS_chr2-2_0427 [Golgi]. PAS_chr2-2_0427_COPII_common_ERGLA_Ypt1p_Uso1p_bug1p_Bet3p_Bet5p_Trs20p_Trs23p_Trs31p_Trs33p COPII fusion, no gene assigned.
- 2 H2O [cytoplasm] + 2 GTP [cytoplasm] + PAS_chr2-2_0427_mature [Golgi] -> 2 H+ [cytoplasm] + 2 Phosphate [cytoplasm] + 2 GDP [cytoplasm] + PAS_chr2-2_0427_mature_COPI_G1 [cytoplasm]. PAS chr2-2 0427 mature GLER COPI formation Arf1p Gea2p Rer1p Erd2p Cop1p Sec26p Sec27p Sec21p Ret2p Sec28p Ret3p, no gene assigned.
- PAS_chr2-2_0427_mature_COPI_G1 [cytoplasm] -> PAS_chr2-2_0427_mature [endoplasmic reticulum]. PAS chr2-2 0427 mature GLER COPI uncoating and fission Rer1p Ret2p Cop1p Sec27p Sec21p Bet1p, no gene assigned.
- PAS_chr2-2_0427_mature [endoplasmic reticulum] -> PAS_chr2-2_0427_folding [endoplasmic reticulum membrane]. PAS_chr2-2_0427_mature_GLER3_final demand, no gene assigned.
- PAS_chr2-2_0445_peptide [cytoplasm] -> PAS_chr2-2_0445_peptide [nucleus]. Importing PAS_chr2-2_0445 into n, no gene assigned.
- PAS_chr2-2_0445_subunit [nucleus] -> PAS_chr2-2_0445_subunit [cytoplasm]. export PAS_chr2-2_0445 subunit from n, no gene assigned.
- PAS_chr2-2_0445_subunit [nucleus] -> PAS_chr2-2_0445_subunit [cytoplasm]. export PAS_chr2-2_0445 subunit from n, no gene assigned.
- 6 H2O [cytoplasm] + 6 ATP [cytoplasm] + PAS_chr2-2_0453_translocate_3 [cytoplasm] -> 6 H+ [cytoplasm] + 6 Phosphate [cytoplasm] + 6 ADP [cytoplasm] + PAS_chr2-2_0453 [endoplasmic reticulum]. PAS_chr2-2_0453_Post_translation_PSTA_sec_BIP_NEFS_complex, no gene assigned.
- H2O [cytoplasm] + PAS_chr2-2_0453_translocate_3 [cytoplasm] -> PAS_chr2-2_0453 [endoplasmic reticulum] + PAS_chr2-2_0453_sp [endoplasmic reticulum]. PAS_chr2-2_0453_Signal peptidase, no gene assigned.
- PAS_chr2-2_0453_sp [endoplasmic reticulum] -> PAS_chr2-2_0453_sp [cytoplasm]. PAS_chr2-2_0453_export sp to cytosol, no gene assigned.
- 8 Ubiquitin_for_Transfer [cytoplasm] + PAS_chr2-2_0453_misf_G5 [endoplasmic reticulum] -> 8 Ubiquitin [cytoplasm] + PAS_chr2-2_0453_misf_G6 [cytoplasm]. PAS_chr2-2_0453_Survaliancecplx formation of misfoled protein_Yos9p_Hrd1p_Hrd3p, no gene assigned.
- PAS_chr2-2_0453_COP_coated [endoplasmic reticulum] -> PAS_chr2-2_0453_COP_coated [cytoplasm]. PAS_chr2-2_0453_COPII_common_ERGLA_Sec12p_Sar1p_Sec23p_Sec24p_Erv29p COPII formation, no gene assigned.
- H2O [cytoplasm] + GTP [cytoplasm] + PAS_chr2-2_0453_COP_coated [cytoplasm] -> H+ [cytoplasm] + Phosphate [cytoplasm] + GDP [cytoplasm] + PAS_chr2-2_0453 [Golgi]. PAS_chr2-2_0453_COPII_common_ERGLA_Ypt1p_Uso1p_bug1p_Bet3p_Bet5p_Trs20p_Trs23p_Trs31p_Trs33p COPII fusion, no gene assigned.
- PAS_chr2-2_0453_mature [Golgi] -> PAS_chr2-2_0453_folding [Golgi membrane]. PAS chr2-2 0453 mature transportFromGolgiToOthercompartment, no gene assigned.
- 15 H2O [cytoplasm] + 15 ATP [cytoplasm] + PAS_chr2-2_0475_translocate_3 [cytoplasm] -> 15 H+ [cytoplasm] + 15 Phosphate [cytoplasm] + 15 ADP [cytoplasm] + PAS_chr2-2_0475 [endoplasmic reticulum]. PAS_chr2-2_0475_Post_translation_PSTA_sec_BIP_NEFS_complex, no gene assigned.
- H2O [cytoplasm] + PAS_chr2-2_0475_translocate_3 [cytoplasm] -> PAS_chr2-2_0475 [endoplasmic reticulum] + PAS_chr2-2_0475_sp [endoplasmic reticulum]. PAS_chr2-2_0475_Signal peptidase, no gene assigned.
- PAS_chr2-2_0475_sp [endoplasmic reticulum] -> PAS_chr2-2_0475_sp [cytoplasm]. PAS_chr2-2_0475_export sp to cytosol, no gene assigned.
- 8 Ubiquitin_for_Transfer [cytoplasm] + PAS_chr2-2_0475_misf_G5 [endoplasmic reticulum] -> 8 Ubiquitin [cytoplasm] + PAS_chr2-2_0475_misf_G6 [cytoplasm]. PAS_chr2-2_0475_Survaliancecplx formation of misfoled protein_Yos9p_Hrd1p_Hrd3p, no gene assigned.
- PAS_chr2-2_0475_COP_coated [endoplasmic reticulum] -> PAS_chr2-2_0475_COP_coated [cytoplasm]. PAS_chr2-2_0475_COPII_common_ERGLA_Sec12p_Sar1p_Sec23p_Sec24p_Erv29p COPII formation, no gene assigned.
- H2O [cytoplasm] + GTP [cytoplasm] + PAS_chr2-2_0475_COP_coated [cytoplasm] -> H+ [cytoplasm] + Phosphate [cytoplasm] + GDP [cytoplasm] + PAS_chr2-2_0475 [Golgi]. PAS_chr2-2_0475_COPII_common_ERGLA_Ypt1p_Uso1p_Bet3p_Bet5p_Trs20p_Trs23p_Trs31p_Trs33p COPII fusion, no gene assigned.
- 2 H2O [cytoplasm] + 2 GTP [cytoplasm] + PAS_chr2-2_0475_mature [Golgi] -> 2 H+ [cytoplasm] + 2 Phosphate [cytoplasm] + 2 GDP [cytoplasm] + PAS_chr2-2_0475_mature_COPI_G1 [cytoplasm]. PAS chr2-2 0475 mature GLER COPI formation Arf1p Gea2p Rer1p Erd2p Cop1p Sec26p Sec27p Sec21p Ret2p Sec28p Ret3p, no gene assigned.
- PAS_chr2-2_0475_mature_COPI_G1 [cytoplasm] -> PAS_chr2-2_0475_mature [endoplasmic reticulum]. PAS chr2-2 0475 mature GLER COPI uncoating and fission Rer1p Ret2p Cop1p Sec27p Sec21p Bet1p, no gene assigned.
- 8 H2O [cytoplasm] + 8 ATP [cytoplasm] + PAS_chr3_0197_translocate_3 [cytoplasm] -> 8 H+ [cytoplasm] + 8 Phosphate [cytoplasm] + 8 ADP [cytoplasm] + PAS_chr3_0197 [endoplasmic reticulum]. PAS_chr3_0197_Post_translation_PSTA_sec_BIP_NEFS_complex, no gene assigned.
- H2O [cytoplasm] + PAS_chr3_0197_translocate_3 [cytoplasm] -> PAS_chr3_0197 [endoplasmic reticulum] + PAS_chr3_0197_sp [endoplasmic reticulum]. PAS_chr3_0197_Signal peptidase, no gene assigned.
- PAS_chr3_0197_sp [endoplasmic reticulum] -> PAS_chr3_0197_sp [cytoplasm]. PAS_chr3_0197_export sp to cytosol, no gene assigned.
- 8 Ubiquitin_for_Transfer [cytoplasm] + PAS_chr3_0197_M9_misf_G5 [endoplasmic reticulum] -> 8 Ubiquitin [cytoplasm] + PAS_chr3_0197_M9_misf_G6 [cytoplasm]. PAS chr3 0197 M9 ERADM sec Sbh1p Sss1p Ssh1p Cdc48p Ubx2p Ufd1p Npl4p complex, no gene assigned.
- PAS_chr3_0197_M9_misf_G6 [cytoplasm] -> 2 N-Acetyl-D-glucosamine 1-phosphate [cytoplasm] + 7 D-Mannose [endoplasmic reticulum] + PAS_chr3_0197_misfolding [cytoplasm]. PAS chr3 0197 M9 ERAD sec Dsk2p Rad23p Png1p Uba1p complex, no gene assigned.
- PAS_chr3_0197_M8_COP_coated [endoplasmic reticulum] -> PAS_chr3_0197_M8_COP_coated [cytoplasm]. PAS_chr3_0197_M8_COPII_common_ERGLA_Sec12p_Sar1p_Sec23p_Sec24p_Erv29p COPII formation, no gene assigned.
- H2O [cytoplasm] + GTP [cytoplasm] + PAS_chr3_0197_M8_COP_coated [cytoplasm] -> H+ [cytoplasm] + Phosphate [cytoplasm] + GDP [cytoplasm] + PAS_chr3_0197_M8 [Golgi]. PAS_chr3_0197_M8_COPII_common_ERGLA_Ypt1p_Uso1p_bug1p_Bet3p_Bet5p_Trs20p_Trs23p_Trs31p_Trs33p COPII fusion, no gene assigned.
- 2 H2O [cytoplasm] + 2 GTP [cytoplasm] + PAS_chr3_0197_M8_GNG_G4_mature [Golgi] -> 2 H+ [cytoplasm] + 2 Phosphate [cytoplasm] + 2 GDP [cytoplasm] + PAS_chr3_0197_M8_GNG_G4_mature_COPI_G1 [cytoplasm]. PAS chr3 0197 M8 GNG G4 mature GLER COPI formation Arf1p Gea2p Rer1p Erd2p Cop1p Sec26p Sec27p Sec21p Ret2p Sec28p Ret3p, no gene assigned.
- PAS_chr3_0197_M8_GNG_G4_mature_COPI_G1 [cytoplasm] -> PAS_chr3_0197_mature [endoplasmic reticulum]. PAS chr3 0197 M8 GNG G4 mature GLER COPI uncoating and fission Rer1p Ret2p Cop1p Sec27p Sec21p Bet1p, no gene assigned.
- PAS_chr3_0197_mature [endoplasmic reticulum] -> PAS_chr3_0197_folding [endoplasmic reticulum membrane]. PAS_chr3_0197_M8_GNG_G4_mature_GLER3_final demand, no gene assigned.
- 5 H2O [cytoplasm] + 5 ATP [cytoplasm] + PAS_chr3_0338_translocate_3 [cytoplasm] -> 5 H+ [cytoplasm] + 5 Phosphate [cytoplasm] + 5 ADP [cytoplasm] + PAS_chr3_0338 [endoplasmic reticulum]. PAS_chr3_0338_Post_translation_PSTA_sec_BIP_NEFS_complex, no gene assigned.
- H2O [cytoplasm] + PAS_chr3_0338_translocate_3 [cytoplasm] -> PAS_chr3_0338 [endoplasmic reticulum] + PAS_chr3_0338_sp [endoplasmic reticulum]. PAS_chr3_0338_Signal peptidase, no gene assigned.
- PAS_chr3_0338_sp [endoplasmic reticulum] -> PAS_chr3_0338_sp [cytoplasm]. PAS_chr3_0338_export sp to cytosol, no gene assigned.
- 8 Ubiquitin_for_Transfer [cytoplasm] + PAS_chr3_0338_DSB_M9_misf_G5 [endoplasmic reticulum] -> 8 Ubiquitin [cytoplasm] + PAS_chr3_0338_DSB_M9_misf_G6 [cytoplasm]. PAS chr3 0338 DSB M9 ERADM sec Sbh1p Sss1p Ssh1p Cdc48p Ubx2p Ufd1p Npl4p complex, no gene assigned.
- PAS_chr3_0338_DSB_M9_misf_G6 [cytoplasm] -> 2 N-Acetyl-D-glucosamine 1-phosphate [cytoplasm] + 7 D-Mannose [endoplasmic reticulum] + PAS_chr3_0338_misfolding [cytoplasm]. PAS chr3 0338 DSB M9 ERAD sec Dsk2p Rad23p Png1p Uba1p complex, no gene assigned.
- PAS_chr3_0338_DSB_M8_COP_coated [endoplasmic reticulum] -> PAS_chr3_0338_DSB_M8_COP_coated [cytoplasm]. PAS_chr3_0338_DSB_M8_COPII_common_ERGLA_Sec12p_Sar1p_Sec23p_Sec24p_Erv29p COPII formation, no gene assigned.
- H2O [cytoplasm] + GTP [cytoplasm] + PAS_chr3_0338_DSB_M8_COP_coated [cytoplasm] -> H+ [cytoplasm] + Phosphate [cytoplasm] + GDP [cytoplasm] + PAS_chr3_0338_DSB_M8 [Golgi]. PAS_chr3_0338_DSB_M8_COPII_common_ERGLA_Ypt1p_Uso1p_bug1p_Bet3p_Bet5p_Trs20p_Trs23p_Trs31p_Trs33p COPII fusion, no gene assigned.
- 2 H2O [cytoplasm] + 2 GTP [cytoplasm] + PAS_chr3_0338_DSB_M8_GNG_G4_mature [Golgi] -> 2 H+ [cytoplasm] + 2 Phosphate [cytoplasm] + 2 GDP [cytoplasm] + PAS_chr3_0338_DSB_M8_GNG_G4_mature_COPI_G1 [cytoplasm]. PAS chr3 0338 DSB M8 GNG G4 mature GLER COPI formation Arf1p Gea2p Rer1p Erd2p Cop1p Sec26p Sec27p Sec21p Ret2p Sec28p Ret3p, no gene assigned.
- PAS_chr3_0338_DSB_M8_GNG_G4_mature_COPI_G1 [cytoplasm] -> PAS_chr3_0338_mature [endoplasmic reticulum]. PAS chr3 0338 DSB M8 GNG G4 mature GLER COPI uncoating and fission Rer1p Ret2p Cop1p Sec27p Sec21p Bet1p, no gene assigned.
- PAS_chr3_0338_mature [endoplasmic reticulum] -> PAS_chr3_0338_folding [endoplasmic reticulum membrane]. PAS_chr3_0338_DSB_M8_GNG_G4_mature_GLER3_final demand, no gene assigned.
- 9 H2O [cytoplasm] + 9 ATP [cytoplasm] + PAS_chr3_0343_translocate_3 [cytoplasm] -> 9 H+ [cytoplasm] + 9 Phosphate [cytoplasm] + 9 ADP [cytoplasm] + PAS_chr3_0343 [endoplasmic reticulum]. PAS_chr3_0343_Post_translation_PSTA_sec_BIP_NEFS_complex, no gene assigned.
- H2O [cytoplasm] + PAS_chr3_0343_translocate_3 [cytoplasm] -> PAS_chr3_0343 [endoplasmic reticulum] + PAS_chr3_0343_sp [endoplasmic reticulum]. PAS_chr3_0343_Signal peptidase, no gene assigned.
- PAS_chr3_0343_sp [endoplasmic reticulum] -> PAS_chr3_0343_sp [cytoplasm]. PAS_chr3_0343_export sp to cytosol, no gene assigned.
- 8 Ubiquitin_for_Transfer [cytoplasm] + PAS_chr3_0343_DSB_M9_misf_G5 [endoplasmic reticulum] -> 8 Ubiquitin [cytoplasm] + PAS_chr3_0343_DSB_M9_misf_G6 [cytoplasm]. PAS_chr3_0343_DSB_M9_Survaliancecplx formation of misfoled protein_Yos9p_Hrd1p_Hrd3p, no gene assigned.
- PAS_chr3_0343_DSB_M9_misf_G6 [cytoplasm] -> 4 N-Acetyl-D-glucosamine 1-phosphate [cytoplasm] + 14 D-Mannose [endoplasmic reticulum] + PAS_chr3_0343_misfolding [cytoplasm]. PAS chr3 0343 DSB M9 ERAD sec Dsk2p Rad23p Png1p Uba1p complex, no gene assigned.
- PAS_chr3_0343_DSB_M8_COP_coated [endoplasmic reticulum] -> PAS_chr3_0343_DSB_M8_COP_coated [cytoplasm]. PAS_chr3_0343_DSB_M8_COPII_common_ERGLA_Sec12p_Sar1p_Sec23p_Sec24p_Erv29p COPII formation, no gene assigned.
- H2O [cytoplasm] + GTP [cytoplasm] + PAS_chr3_0343_DSB_M8_COP_coated [cytoplasm] -> H+ [cytoplasm] + Phosphate [cytoplasm] + GDP [cytoplasm] + PAS_chr3_0343_DSB_M8 [Golgi]. PAS_chr3_0343_DSB_M8_COPII_common_ERGLA_Ypt1p_Uso1p_Bet3p_Bet5p_Trs20p_Trs23p_Trs31p_Trs33p COPII fusion, no gene assigned.
- 2 H2O [cytoplasm] + 2 GTP [cytoplasm] + PAS_chr3_0343_DSB_M8_GNG_G4_mature [Golgi] -> 2 H+ [cytoplasm] + 2 Phosphate [cytoplasm] + 2 GDP [cytoplasm] + PAS_chr3_0343_DSB_M8_GNG_G4_mature_COPI_G1 [cytoplasm]. PAS chr3 0343 DSB M8 GNG G4 mature GLER COPI formation Arf1p Gea2p Rer1p Erd2p Cop1p Sec26p Sec27p Sec21p Ret2p Sec28p Ret3p, no gene assigned.
- PAS_chr3_0343_DSB_M8_GNG_G4_mature_COPI_G1 [cytoplasm] -> PAS_chr3_0343_mature [endoplasmic reticulum]. PAS chr3 0343 DSB M8 GNG G4 mature GLER COPI uncoating and fission Rer1p Ret2p Cop1p Sec27p Sec21p Bet1p, no gene assigned.
- PAS_chr3_0343_mature [endoplasmic reticulum] -> PAS_chr3_0343_folding [endoplasmic reticulum membrane]. PAS_chr3_0343_DSB_M8_GNG_G4_mature_GLER3_final demand, no gene assigned.
- 16 H2O [cytoplasm] + 16 ATP [cytoplasm] + PAS_chr3_0370_translocate_3 [cytoplasm] -> 16 H+ [cytoplasm] + 16 Phosphate [cytoplasm] + 16 ADP [cytoplasm] + PAS_chr3_0370 [endoplasmic reticulum]. PAS_chr3_0370_Post_translation_PSTA_sec_BIP_NEFS_complex, no gene assigned.
- H2O [cytoplasm] + PAS_chr3_0370_translocate_3 [cytoplasm] -> PAS_chr3_0370 [endoplasmic reticulum] + PAS_chr3_0370_sp [endoplasmic reticulum]. PAS_chr3_0370_Signal peptidase, no gene assigned.
- PAS_chr3_0370_sp [endoplasmic reticulum] -> PAS_chr3_0370_sp [cytoplasm]. PAS_chr3_0370_export sp to cytosol, no gene assigned.
- 8 Ubiquitin_for_Transfer [cytoplasm] + PAS_chr3_0370_M9_misf_G5 [endoplasmic reticulum] -> 8 Ubiquitin [cytoplasm] + PAS_chr3_0370_M9_misf_G6 [cytoplasm]. PAS_chr3_0370_M9_Survaliancecplx formation of misfoled protein_Yos9p_Hrd1p_Hrd3p, no gene assigned.
- PAS_chr3_0370_M9_misf_G6 [cytoplasm] -> 2 N-Acetyl-D-glucosamine 1-phosphate [cytoplasm] + 7 D-Mannose [endoplasmic reticulum] + PAS_chr3_0370_misfolding [cytoplasm]. PAS chr3 0370 M9 ERAD sec Dsk2p Rad23p Png1p Uba1p complex, no gene assigned.
- PAS_chr3_0370_M8_COP_coated [endoplasmic reticulum] -> PAS_chr3_0370_M8_COP_coated [cytoplasm]. PAS_chr3_0370_M8_COPII_common_ERGLA_Sec12p_Sar1p_Sec23p_Sec24p_Erv29p COPII formation, no gene assigned.
- H2O [cytoplasm] + GTP [cytoplasm] + PAS_chr3_0370_M8_COP_coated [cytoplasm] -> H+ [cytoplasm] + Phosphate [cytoplasm] + GDP [cytoplasm] + PAS_chr3_0370_M8 [Golgi]. PAS_chr3_0370_M8_COPII_common_ERGLA_Ypt1p_Uso1p_bug1p_Bet3p_Bet5p_Trs20p_Trs23p_Trs31p_Trs33p COPII fusion, no gene assigned.
- PAS_chr3_0370_M8_GNG_G4_mature [Golgi] -> PAS_chr3_0370_folding [Golgi membrane]. PAS chr3 0370 M8 GNG G4 mature transportFromGolgiToOthercompartment, no gene assigned.
- 12 H2O [cytoplasm] + 12 ATP [cytoplasm] + PAS_chr3_0475_translocate_3 [cytoplasm] -> 12 H+ [cytoplasm] + 12 Phosphate [cytoplasm] + 12 ADP [cytoplasm] + PAS_chr3_0475 [endoplasmic reticulum]. PAS_chr3_0475_Post_translation_PSTA_sec_BIP_NEFS_complex, no gene assigned.
- H2O [cytoplasm] + PAS_chr3_0475_translocate_3 [cytoplasm] -> PAS_chr3_0475 [endoplasmic reticulum] + PAS_chr3_0475_sp [endoplasmic reticulum]. PAS_chr3_0475_Signal peptidase, no gene assigned.
- PAS_chr3_0475_sp [endoplasmic reticulum] -> PAS_chr3_0475_sp [cytoplasm]. PAS_chr3_0475_export sp to cytosol, no gene assigned.
- 8 Ubiquitin_for_Transfer [cytoplasm] + PAS_chr3_0475_M9_misf_G5 [endoplasmic reticulum] -> 8 Ubiquitin [cytoplasm] + PAS_chr3_0475_M9_misf_G6 [cytoplasm]. PAS chr3 0475 M9 ERADM sec Sbh1p Sss1p Ssh1p Cdc48p Ubx2p Ufd1p Npl4p complex, no gene assigned.
- PAS_chr3_0475_M9_misf_G6 [cytoplasm] -> 2 N-Acetyl-D-glucosamine 1-phosphate [cytoplasm] + 7 D-Mannose [endoplasmic reticulum] + PAS_chr3_0475_misfolding [cytoplasm]. PAS chr3 0475 M9 ERAD sec Dsk2p Rad23p Png1p Uba1p complex, no gene assigned.
- PAS_chr3_0475_M8_COP_coated [endoplasmic reticulum] -> PAS_chr3_0475_M8_COP_coated [cytoplasm]. PAS_chr3_0475_M8_COPII_common_ERGLA_Sec12p_Sar1p_Sec23p_Sec24p_Erv29p COPII formation, no gene assigned.
- H2O [cytoplasm] + GTP [cytoplasm] + PAS_chr3_0475_M8_COP_coated [cytoplasm] -> H+ [cytoplasm] + Phosphate [cytoplasm] + GDP [cytoplasm] + PAS_chr3_0475_M8 [Golgi]. PAS_chr3_0475_M8_COPII_common_ERGLA_Ypt1p_Uso1p_bug1p_Bet3p_Bet5p_Trs20p_Trs23p_Trs31p_Trs33p COPII fusion, no gene assigned.
- 2 H2O [cytoplasm] + 2 GTP [cytoplasm] + PAS_chr3_0475_M8_GNG_G4_mature [Golgi] -> 2 H+ [cytoplasm] + 2 Phosphate [cytoplasm] + 2 GDP [cytoplasm] + PAS_chr3_0475_M8_GNG_G4_mature_COPI_G1 [cytoplasm]. PAS chr3 0475 M8 GNG G4 mature GLER COPI formation Arf1p Gea2p Rer1p Erd2p Cop1p Sec26p Sec27p Sec21p Ret2p Sec28p Ret3p, no gene assigned.
- PAS_chr3_0475_M8_GNG_G4_mature_COPI_G1 [cytoplasm] -> PAS_chr3_0475_mature [endoplasmic reticulum]. PAS chr3 0475 M8 GNG G4 mature GLER COPI uncoating and fission Rer1p Ret2p Cop1p Sec27p Sec21p Bet1p, no gene assigned.
- PAS_chr3_0475_mature [endoplasmic reticulum] -> PAS_chr3_0475_folding [endoplasmic reticulum membrane]. PAS_chr3_0475_M8_GNG_G4_mature_GLER3_final demand, no gene assigned.
- 12 H2O [cytoplasm] + 12 ATP [cytoplasm] + PAS_chr3_0483_translocate_3 [cytoplasm] -> 12 H+ [cytoplasm] + 12 Phosphate [cytoplasm] + 12 ADP [cytoplasm] + PAS_chr3_0483 [endoplasmic reticulum]. PAS_chr3_0483_Post_translation_PSTA_sec_BIP_NEFS_complex, no gene assigned.
- H2O [cytoplasm] + PAS_chr3_0483_translocate_3 [cytoplasm] -> PAS_chr3_0483 [endoplasmic reticulum] + PAS_chr3_0483_sp [endoplasmic reticulum]. PAS_chr3_0483_Signal peptidase, no gene assigned.
- PAS_chr3_0483_sp [endoplasmic reticulum] -> PAS_chr3_0483_sp [cytoplasm]. PAS_chr3_0483_export sp to cytosol, no gene assigned.
- 8 Ubiquitin_for_Transfer [cytoplasm] + PAS_chr3_0483_M9_misf_G5 [endoplasmic reticulum] -> 8 Ubiquitin [cytoplasm] + PAS_chr3_0483_M9_misf_G6 [cytoplasm]. PAS chr3 0483 M9 ERADM sec Sbh1p Sss1p Ssh1p Cdc48p Ubx2p Ufd1p Npl4p complex, no gene assigned.
- PAS_chr3_0483_M9_misf_G6 [cytoplasm] -> 2 N-Acetyl-D-glucosamine 1-phosphate [cytoplasm] + 7 D-Mannose [endoplasmic reticulum] + PAS_chr3_0483_misfolding [cytoplasm]. PAS chr3 0483 M9 ERAD sec Dsk2p Rad23p Png1p Uba1p complex, no gene assigned.
- PAS_chr3_0483_M8_COP_coated [endoplasmic reticulum] -> PAS_chr3_0483_M8_COP_coated [cytoplasm]. PAS_chr3_0483_M8_COPII_common_ERGLA_Sec12p_Sar1p_Sec23p_Sec24p_Erv29p COPII formation, no gene assigned.
- H2O [cytoplasm] + GTP [cytoplasm] + PAS_chr3_0483_M8_COP_coated [cytoplasm] -> H+ [cytoplasm] + Phosphate [cytoplasm] + GDP [cytoplasm] + PAS_chr3_0483_M8 [Golgi]. PAS_chr3_0483_M8_COPII_common_ERGLA_Ypt1p_Uso1p_bug1p_Bet3p_Bet5p_Trs20p_Trs23p_Trs31p_Trs33p COPII fusion, no gene assigned.
- 2 H2O [cytoplasm] + 2 GTP [cytoplasm] + PAS_chr3_0483_M8_GNG_G4_mature [Golgi] -> 2 H+ [cytoplasm] + 2 Phosphate [cytoplasm] + 2 GDP [cytoplasm] + PAS_chr3_0483_M8_GNG_G4_mature_COPI_G1 [cytoplasm]. PAS chr3 0483 M8 GNG G4 mature GLER COPI formation Arf1p Gea2p Rer1p Erd2p Cop1p Sec26p Sec27p Sec21p Ret2p Sec28p Ret3p, no gene assigned.
- PAS_chr3_0483_M8_GNG_G4_mature_COPI_G1 [cytoplasm] -> PAS_chr3_0483_mature [endoplasmic reticulum]. PAS chr3 0483 M8 GNG G4 mature GLER COPI uncoating and fission Rer1p Ret2p Cop1p Sec27p Sec21p Bet1p, no gene assigned.
- PAS_chr3_0483_mature [endoplasmic reticulum] -> PAS_chr3_0483_folding [endoplasmic reticulum membrane]. PAS_chr3_0483_M8_GNG_G4_mature_GLER3_final demand, no gene assigned.
- 12 H2O [cytoplasm] + 12 ATP [cytoplasm] + PAS_chr3_0515_translocate_3 [cytoplasm] -> 12 H+ [cytoplasm] + 12 Phosphate [cytoplasm] + 12 ADP [cytoplasm] + PAS_chr3_0515 [endoplasmic reticulum]. PAS_chr3_0515_Post_translation_PSTA_sec_BIP_NEFS_complex, no gene assigned.